Cardiolipin Biosynthesis CL(a-13:0/a-15:0/a-15:0/i-22:0) (SMP0044019, PW044923)

Organism: Homo sapiens
Category: Disease

Summary
Cardiolipin (CL) is an important component of the inner mitochondrial membrane where it constitutes about 20% of the total lipid composition. It is essential for the optimal function of numerous enzymes that are involved in mitochondrial energy metabolism. (Wikipedia) Cardiolipin biosynthesis occurs mainly in the mitochondria, but there also exists an alternative synthesis route for CDP-diacylglycerol that takes place in the endoplasmic reticulum. This second route may supplement this pathway. All membrane-localized enzymes are coloured dark green in the image. First, dihydroxyacetone phosphate (or glycerone phosphate) from glycolysis is used by the cytosolic enzyme glycerol-3-phosphate dehydrogenase [NAD(+)] to synthesize sn-glycerol 3-phosphate. Second, the mitochondrial outer membrane enzyme glycerol-3-phosphate acyltransferase esterifies an acyl-group to the sn-1 position of sn-glycerol 3-phosphate to form 1-acyl-sn-glycerol 3-phosphate (lysophosphatidic acid or LPA). Third, the enzyme 1-acyl-sn-glycerol-3-phosphate acyltransferase converts LPA into phosphatidic acid (PA or 1,2-diacyl-sn-glycerol 3-phosphate) by esterifying an acyl-group to the sn-2 position of the glycerol backbone. PA is then transferred to the inner mitochondrial membrane to continue cardiolipin synthesis. Fourth, magnesium-dependent phosphatidate cytidylyltransferase catalyzes the conversion of PA into CDP-diacylglycerol. Fifth, CDP-diacylglycerol--glycerol-3-phosphate 3-phosphatidyltransferase synthesizes phosphatidylglycerophosphate (PGP). Sixth, phosphatidylglycerophosphatase and protein-tyrosine phosphatase dephosphorylates PGP to form phosphatidylglycerol (PG). Last, cardiolipin synthase catalyzes the synthesis of cardiolipin by transferring a phosphatidyl group from a second CDP-diacylglycerol to PG. It requires a divalent metal cation cofactor. Newly synthesized cardiolipins undergo remodeling, a process carried out by the enzyme tafazzin. A mutated tafazzin gene disrupts this post-synthetic remodeling and causes Barth syndrome (BTHS), an X-linked human disease (PMID: 16973164). BTHS patients seem to lack acyl specificity and consequently, many potential cardiolipin species can exist (PMID: 16226238).

Steps
1. NADH + Dihydroxyacetone phosphate + Hydrogen Ion => NAD + Glycerol 3-phosphate; enzyme: Glycerol-3-phosphate dehydrogenase [NAD(+)], cytoplasmic (GPD1)
2. Anteisotridecanoyl-CoA + Glycerol 3-phosphate => Coenzyme A + LPA(a-13:0/0:0); enzyme: Glycerol-3-phosphate acyltransferase 1, mitochondrial (GPAM)
3. Anteisopentadecanoyl-CoA + LPA(a-13:0/0:0) => Coenzyme A + PA(a-13:0/a-15:0); enzyme: 1-acyl-sn-glycerol-3-phosphate acyltransferase epsilon (AGPAT5)
4. Cytidine triphosphate + PA(a-13:0/a-15:0) => CDP-DG(a-13:0/a-15:0) + Pyrophosphate; enzyme: Phosphatidate cytidylyltransferase 2 (CDS2); EC 2.7.7.41
5. CDP-DG(a-13:0/a-15:0) + Glycerol 3-phosphate => Cytidine monophosphate + PGP(a-13:0/a-15:0); enzyme: CDP-diacylglycerol--glycerol-3-phosphate 3-phosphatidyltransferase, mitochondrial (PGS1); EC 2.7.8.5
6. Water + PGP(a-13:0/a-15:0) => PG(a-13:0/a-15:0) + Phosphate; enzyme: Phosphatidylglycerophosphatase and protein-tyrosine phosphatase 1 (PTPMT1)
7. PG(a-13:0/a-15:0) + CDP-DG(a-15:0/i-22:0) => Cytidine monophosphate + CL(a-13:0/a-15:0/a-15:0/i-22:0); enzyme: Cardiolipin synthase (CRLS1)

Linked pathways
Glycolysis via Dihydroxyacetone phosphate

Proteins
Phosphatidate cytidylyltransferase 2 (CDS2, O95674); Cardiolipin synthase (CRLS1, Q9UJA2); CDP-diacylglycerol--glycerol-3-phosphate 3-phosphatidyltransferase, mitochondrial (PGS1, Q32NB8); Glycerol-3-phosphate acyltransferase 1, mitochondrial (GPAM, Q9HCL2); Glycerol-3-phosphate dehydrogenase [NAD(+)], cytoplasmic (GPD1, P21695); Phosphatidylglycerophosphatase and protein-tyrosine phosphatase 1 (PTPMT1, Q8WUK0); 1-acyl-sn-glycerol-3-phosphate acyltransferase epsilon (AGPAT5, Q9NUQ2)

Metabolites
Anteisopentadecanoyl-CoA; Anteisotridecanoyl-CoA; CDP-DG(a-13:0/a-15:0); CDP-DG(a-15:0/i-22:0); CL(a-13:0/a-15:0/a-15:0/i-22:0); Coenzyme A; Cytidine monophosphate; Cytidine triphosphate; Dihydroxyacetone phosphate; Glycerol 3-phosphate; Hydrogen Ion; LPA(a-13:0/0:0); NAD; NADH; PA(a-13:0/a-15:0); PG(a-13:0/a-15:0); PGP(a-13:0/a-15:0); Phosphate; Pyrophosphate; Water

References
PMID 16678169, PMID 21173190, PMID 22409430, PMID 18238778, PMID 16460752, PMID 24549054, PMID 7772607, PMID 14702039, PMID 17974005